One subsystem of 2702.93 (emmamglass/Gardnerella_Pangenome), a genome-scale metabolic model of Gardnerella vaginalis: 19 reactions and 16 genes.
The model file names no subsystems; reactions are grouped by the subsystem or pathway that their identifiers have in BiGG, VMH, KEGG or MetaCyc, so a group may be only a fragment of its pathway.
The model names genes by KEGG entries, such as bado:BBMN23_1061. These are probably homologs, not this organism's own genes.

- N-Acetylornithine + 2-Oxoglutarate <-> 2-Acetamido-5-oxopentanoate + L-Glutamate in the cytosol. 2-N-acetyl-L-ornithine:2-oxoglutarate 5-aminotransferase (EC 2.6.1.11), encoded by bado:BBMN23_1061.
- (2S,4R)-2-amino-4-hydroxypentanedioate + 2-Oxoglutarate <-> (2R)-2-hydroxy-4-oxopentanedioate + L-Glutamate in the cytosol. L-erythro-4-Hydroxyglutamate:2-oxoglutarate aminotransferase (EC 2.6.1.1, 2.6.1.23), encoded by bgx:ESN35_09405.
- ATP + L-Glutamate <-> ADP + L-Glutamyl 5-phosphate in the cytosol. ATP-L-glutamate 5-phosphotransferase (EC 2.7.2.11), encoded by bgx:ESN35_09410.
- L-Glutamyl 5-phosphate + NADPH + H+ -> L-Glutamate5-semialdehyde + NADP + Phosphate in the cytosol. Glutamate-5-Semialdehyde Dehydrogenase, Glyoxysome (EC 1.2.1.41), encoded by bgx:ESN35_06405.
- L-Glutamate + N-Acetylornithine <-> Ornithine + N-Acetyl-L-glutamate in the cytosol. 2-N-acetyl-L-ornithine:L-glutamate N-acetyltransferase (EC 2.3.1.35), encoded by bln:Blon_1880.
- Ornithine -> L-Proline + NH3 in the cytosol. L-Ornithine Ammonia-Lyase (Cyclizing; L-Proline-Forming) (EC 4.3.1.12), encoded by car:cauri_1343.
- L-Proline -> D-Proline in the cytosol. Proline Racemase (EC 5.1.1.4), encoded by hdi:HDIA_0807.
- L-Proline -> H2O in the cytosol. rxn05776 (EC 3.4.11.5), encoded by rle:pRL100270.
- NADP + L-Proline <-> 1-Pyrroline-5-carboxylate + NADPH + 2 H+ in the cytosol. 1-pyrroline-5-carboxylate reductase (EC 1.5.1.2), encoded by elim:B2M23_13430.
- NAD + L-Proline <-> NADH + 2 H+ + 1-Pyrroline-5-carboxylate in the cytosol. 1-pyrroline-5-carboxylate reductase (EC 1.5.1.2), encoded by elim:B2M23_13430.
- Ornithine + Carbamoylphosphate -> Phosphate + H+ + Citrulline in the cytosol. Carbamoyl-phosphate:L-ornithine carbamoyltransferase (EC 2.1.3.3), encoded by bgx:ESN35_06985.
- L-Arginine + H2O <-> Ornithine + Urea in the cytosol. L-Arginine amidinohydrolase (EC 3.5.3.1), no gene assigned.
- N-Acetyl-L-glutamate + ATP <-> ADP + n-acetylglutamyl-phosphate in the cytosol. ACETYLGLUTKIN-RXN (EC 2.7.2.8), encoded by blj:BLD_0814.
- n-acetylglutamyl-phosphate + NADPH + H+ <-> NADP + Phosphate + 2-Acetamido-5-oxopentanoate in the cytosol. N-Acetyl-G-Glutamyl-Phosphate Reductase, Irreversible, Mitochondrial (EC 1.2.1.38), encoded by bpsc:BBPC_1043.
- Acetyl-CoA + L-Glutamate -> CoA + H+ + N-Acetyl-L-glutamate in the cytosol. Amino-Acid N-Acetyltransferase (EC 2.3.1.1), encoded by bln:Blon_1880.
- Putrescine + Acetyl-CoA -> N-Acetylputrescine + CoA + H+ in the cytosol. Acetyl-Coa:Putrescine N-Acetyltransferase (EC 2.3.1.57), encoded by pms:KNP414_04298 or jpo:G7058_08720.
- 4-Guanidinobutanamide + H2O -> 4-Guanidinobutanoate + NH3 in the cytosol. 4-Guanidinobutanamide amidohydrolase (EC 3.5.1.4), encoded by vei:Veis_0353 or lagg:B0E33_10030.
- trans-4-Hydroxy-L-proline + NAD <-> 3-Hydroxy-L-1-pyrroline-5-carboxylate + NADH + 2 H+ in the cytosol. HPROa (EC 1.5.1.2), encoded by elim:B2M23_13430.
- NADP + trans-4-Hydroxy-L-proline <-> NADPH + 2 H+ + 3-Hydroxy-L-1-pyrroline-5-carboxylate in the cytosol. L-hydroxyproline dehydrogenase (NADP) (EC 1.5.1.2), encoded by elim:B2M23_13430.

Genes: bado:BBMN23_1061, bpsc:BBPC_1043, pms:KNP414_04298, jpo:G7058_08720, vei:Veis_0353, lagg:B0E33_10030, bgx:ESN35_09405, hdi:HDIA_0807, bgx:ESN35_06405, car:cauri_1343, bgx:ESN35_09410, blj:BLD_0814, bgx:ESN35_06985, bln:Blon_1880, rle:pRL100270, elim:B2M23_13430

Subsystem: Arginine and proline metabolism